iFap484 (opencobra/cobratoolbox): zinc/Exchange
Organism: an organism or community that the file does not name
1 reaction.

Boundary reactions, extracellular space, both ways: Zinc_Zn.